1111729.3 (emmamglass/ProbioticsAndWomensHealth): Phenylalanine, tyrosine and tryptophan biosynthesis
Organism: Corynebacterium sputi DSM 45148
19 reactions and 25 genes.
The model file names no subsystems; reactions are grouped by the subsystem or pathway that their identifiers have in BiGG, VMH, KEGG or MetaCyc, so a group may be only a fragment of its pathway.
Gene identifiers with a prefix, such as pau:PA14_19140, appear to be sequence matches in KEGG and can belong to other species.

1. L-Arogenate hydro-lyase (decarboxylating), EC 4.2.1.51, 4.2.1.91
   Pretyrosine + H+ -> CO2 + L-Phenylalanine + H2O  (cytosol)
   Genes: pau:PA14_19140 or cun:Cul210932_2191 or csph:CSPHI_11765 or alq:C7Y71_000395

2. Dahpsyn-Rxn.N, EC 2.5.1.54, 4.1.2.15
   D-Erythrose4-phosphate + H2O + Phosphoenolpyruvate -> DAHP + Phosphate  (cytosol)
   Genes: csph:CSPHI_07940 or cxe:FOB82_02025

3. 3-Dehydroquinate-Synthase-Rxn.D, EC 4.2.3.4
   DAHP -> Phosphate + 5-Dehydroquinate  (cytosol)
   Genes: cxe:FOB82_11885

4. 3-DEHYDROQUINATE-DEHYDRATASE-RXN, EC 4.2.1.10
   5-Dehydroquinate <-> 3-Dehydroshikimate + H2O  (cytosol)
   Genes: cxe:FOB82_11890

5. Shikimate 5-Dehydrogenase, EC 1.1.1.25, 1.1.1.282
   Shikimate + NADP <-> NADPH + H+ + 3-Dehydroshikimate  (cytosol)
   Genes: cxe:FOB82_11865 or ptp:RCA23_c30470 or cgy:CGLY_11595

6. ATP:shikimate 3-phosphotransferase, EC 2.7.1.71
   ATP + Shikimate <-> 3-phosphoshikimate + ADP + H+  (cytosol)
   Genes: cxe:FOB82_11880

7. 3-Phosphoshikimate 1-Carboxyvinyltransferase, EC 2.5.1.19
   Phosphoenolpyruvate + 3-phosphoshikimate -> Phosphate + 5-O--1-Carboxyvinyl-3-phosphoshikimate  (cytosol)
   Genes: cxe:FOB82_08170

8. Chorismate Synthase, EC 4.2.3.5
   5-O--1-Carboxyvinyl-3-phosphoshikimate -> Phosphate + Chorismate  (cytosol)
   Genes: cxe:FOB82_11875

9. ANS, EC 4.1.3.27
   L-Glutamine + Chorismate -> Anthranilate + Pyruvate + L-Glutamate + H+  (cytosol)
   Genes: cxe:FOB82_00360

10. ANPRT, EC 2.4.2.18
   Anthranilate + PRPP -> PPi + H+ + N-5-phosphoribosyl-anthranilate  (cytosol)
   Genes: daa:AKL17_1428 or sat:SYN_02590 or cxe:FOB82_00875

11. Pra Isomerase, EC 5.3.1.24
   N-5-phosphoribosyl-anthranilate <-> 1-(2-carboxyphenylamino)-1-deoxyribulose 5-phosphate  (cytosol)
   Genes: svt:SVTN_01400

12. 1-(2-Carboxyphenylamino)-1-deoxy-D-ribulose-5-phosphate, EC 4.1.1.48
   1-(2-carboxyphenylamino)-1-deoxyribulose 5-phosphate + H+ -> H2O + CO2 + Indoleglycerol phosphate  (cytosol)
   Genes: cxe:FOB82_00350

13. (1S,2R)-1-C-(Indol-3-Yl)Glycerol 3-Phosphate D-Glyceraldehyde-3-Phosphate-Lyase, EC 4.1.2.8, 4.2.1.20
   Indoleglycerol phosphate <-> Glyceraldehyde3-phosphate + indol  (cytosol)
   Genes: cxe:FOB82_00345 or csph:CSPHI_07460

14. L-Serine hydro-lyase (adding indoleglycerol-phosphate), EC 4.2.1.122, 4.2.1.20
   L-Serine + indol -> L-Tryptophan + H2O  (cytosol)
   Genes: cxe:FOB82_00345 or csph:CSPHI_07460

15. Chorismate Pyruvate-Lyase (Amino-Accepting; Anthranilate-Forming), EC 4.1.3.27
   NH3 + Chorismate -> H2O + Pyruvate + H+ + Anthranilate  (cytosol)
   Genes: cxe:FOB82_00360

16. Chorismate Mutase, EC 5.4.99.5
   Chorismate -> Prephenate  (cytosol)
   Genes: csph:CSPHI_02495

17. Prephenate Dehydratase, EC 4.2.1.51, 4.2.1.91
   Prephenate + H+ -> Phenylpyruvate + H2O + CO2  (cytosol)
   Genes: pau:PA14_19140 or cun:Cul210932_2191 or csph:CSPHI_11765 or alq:C7Y71_000395

18. Prephenate Dehydrogenase, EC 1.3.1.12
   NAD + Prephenate -> NADH + CO2 + p-hydroxyphenylpyruvate  (cytosol)
   Genes: cxe:FOB82_06250 or ppru:FDP22_04615

19. Arogenate dehydrogenase, EC 1.3.1.43, 1.3.1.79
   NAD + Pretyrosine -> NADH + CO2 + L-Tyrosine  (cytosol)
   Genes: ppru:FDP22_04615

Genes: pau:PA14_19140, cun:Cul210932_2191, csph:CSPHI_11765, alq:C7Y71_000395, cxe:FOB82_11890, cxe:FOB82_00345, csph:CSPHI_07460, cxe:FOB82_00360, csph:CSPHI_07940, cxe:FOB82_02025, cxe:FOB82_11865, ptp:RCA23_c30470, cgy:CGLY_11595, cxe:FOB82_11875, cxe:FOB82_06250, ppru:FDP22_04615, cxe:FOB82_00350, cxe:FOB82_11880, svt:SVTN_01400, cxe:FOB82_11885, daa:AKL17_1428, sat:SYN_02590, cxe:FOB82_00875, cxe:FOB82_08170, csph:CSPHI_02495